# Ubiquinone and other terpenoid-quinone biosynthesis - Clavispora lusitaniae ATCC 42720
KEGG pathway clu00130
Organism: Clavispora lusitaniae ATCC 42720 (Eukaryotes > Fungi > Ascomycetes > Pichiomycetes)
Genes are placed on KEGG's reference pathway by orthology. The organism may not use every step.
Class: Metabolism > Metabolism of cofactors and vitamins

Ubiquinone (UQ), also called coenzyme Q, and plastoquinone (PQ) are electron carriers in oxidative phosphorylation and photosynthesis, respectively. The quinoid nucleus of ubiquinone is derived from the shikimate pathway; 4-hydroxybenzoate is directly formed from chorismate in bacteria, while it can be formed from either chorismate or tyrosine in yeast. The following biosynthesis of terpenoid moiety involves reactions of prenylation, decarboxylation, and three hydroxylations alternating with three methylations. The order of these reactions are somewhat different between bacteria and yeast. Phylloquinone (vitamin K1), menaquinone (vitamin K2), and tocopherol (vitamin E) are fat-soluble vitamins. Phylloquinone is a compound present in all photosynthetic plants serving as a cofactor for photosystem I-mediated electron transport. Menaquinone is an obligatory component of the electron-transfer pathway in bacteria.

Ubiquinone biosynthesis, eukaryotes, 4-hydroxybenzoate + polyprenyl-PP => ubiquinone (module M00128, complete in this genome):
Step 1: 4-Hydroxybenzoate + all-trans-Polyprenyl diphosphate => 4-Hydroxy-3-polyprenylbenzoate. all-trans-Polyprenyl diphosphate + 4-Hydroxybenzoate <=> 4-Hydroxy-3-polyprenylbenzoate + Diphosphate (R05000, EC 2.5.1.39). Catalysed by 4-hydroxybenzoate polyprenyltransferase: CLUG_02268.
Step 2: 4-Hydroxy-3-polyprenylbenzoate => 3,4-Dihydroxy-5-polyprenylbenzoate. 4-Hydroxy-3-polyprenylbenzoate + 2 Reduced [2Fe-2S] ferredoxin + Oxygen + 2 H+ <=> 3,4-Dihydroxy-5-polyprenylbenzoate + 2 Oxidized [2Fe-2S] ferredoxin + H2O (R08770, EC 1.14.15.45). Catalysed by 4-hydroxy-3-polyprenylbenzoate 5-hydroxylase / 2-methoxy-6-polyprenylphenol 4-hydroxylase: CLUG_03437.
Step 3: 3,4-Dihydroxy-5-polyprenylbenzoate => 3-Methoxy-4-hydroxy-5-polyprenylbenzoate. 3,4-Dihydroxy-5-polyprenylbenzoate + S-Adenosyl-L-methionine <=> 3-Methoxy-4-hydroxy-5-polyprenylbenzoate + S-Adenosyl-L-homocysteine (R08771, EC 2.1.1.114). Catalysed by polyprenyldihydroxybenzoate methyltransferase / 3-demethylubiquinol 3-O-methyltransferase: CLUG_03921.
Step 4: 3-Methoxy-4-hydroxy-5-polyprenylbenzoate => 2-Polyprenyl-6-methoxyphenol. 3-Methoxy-4-hydroxy-5-polyprenylbenzoate <=> 2-Polyprenyl-6-methoxyphenol + CO2 (R08772, EC 4.1.1.130). Catalysed by 4-hydroxy-3-methoxy-5-polyprenylbenzoate decarboxylase: CLUG_03571.
Step 5: 2-Polyprenyl-6-methoxyphenol => 2-Methoxy-6-all-trans-polyprenyl-1,4-benzoquinol. 2-Polyprenyl-6-methoxyphenol + 2 Reduced [2Fe-2S] ferredoxin + Oxygen + 2 H+ <=> 2-Methoxy-6-all-trans-polyprenyl-1,4-benzoquinol + 2 Oxidized [2Fe-2S] ferredoxin + H2O (R13426, EC 1.14.15.46). Catalysed by 4-hydroxy-3-polyprenylbenzoate 5-hydroxylase / 2-methoxy-6-polyprenylphenol 4-hydroxylase: CLUG_03437.
Step 6: 2-Methoxy-6-all-trans-polyprenyl-1,4-benzoquinol => 5-Methoxy-2-methyl-3-(all-trans-polyprenyl)benzene-1,4-diol. S-Adenosyl-L-methionine + 2-Methoxy-6-all-trans-polyprenyl-1,4-benzoquinol <=> S-Adenosyl-L-homocysteine + 5-Methoxy-2-methyl-3-(all-trans-polyprenyl)benzene-1,4-diol (R09737, EC 2.1.1.201). Catalysed by 2-methoxy-6-polyprenyl-1,4-benzoquinol methylase: CLUG_00153.
Step 7: 5-Methoxy-2-methyl-3-(all-trans-polyprenyl)benzene-1,4-diol <=> 2-Polyprenyl-3-methyl-6-methoxy-1,4-benzoquinone. Reaction R13456. No gene is listed for this step.
Step 8: 2-Polyprenyl-3-methyl-6-methoxy-1,4-benzoquinone => 2-Polyprenyl-3-methyl-5-hydroxy-6-methoxy-1,4-benzoquinone. Reaction R13408. No gene is listed for this step.
Step 9: 2-Polyprenyl-3-methyl-5-hydroxy-6-methoxy-1,4-benzoquinone <=> Ubiquinone. 2-Polyprenyl-3-methyl-5-hydroxy-6-methoxy-1,4-benzoquinone + S-Adenosyl-L-methionine <=> Ubiquinone + S-Adenosyl-L-homocysteine (R08781, EC 2.1.1.64). Catalysed by polyprenyldihydroxybenzoate methyltransferase / 3-demethylubiquinol 3-O-methyltransferase: CLUG_03921.

Further reactions:
* 5-Methoxy-2-methyl-3-(all-trans-polyprenyl)benzene-1,4-diol => 3-Demethylubiquinol. 5-Methoxy-2-methyl-3-(all-trans-polyprenyl)benzene-1,4-diol + Reduced acceptor + Oxygen <=> 3-Demethylubiquinol + Acceptor + H2O (R12067, EC 1.14.99.60). Catalysed by 3-demethoxyubiquinol 3-hydroxylase: CLUG_04794.
* Phylloquinone => Phylloquinol. Phylloquinone + NADH + H+ <=> Phylloquinol + NAD+ (R03816, EC 1.6.5.2). Catalysed by NAD(P)H dehydrogenase (quinone): CLUG_02352, CLUG_02353, CLUG_00482.
* Links 2-Polyprenyl-3-methyl-6-methoxy-1,4-benzoquinone and 2-Polyprenyl-3-methyl-5-hydroxy-6-methoxy-1,4-benzoquinone. 2-Polyprenyl-3-methyl-6-methoxy-1,4-benzoquinone + Reduced acceptor + Oxygen <=> 2-Polyprenyl-3-methyl-5-hydroxy-6-methoxy-1,4-benzoquinone + Acceptor + H2O (R08775, EC 1.14.13.-). Catalysed by 3-demethoxyubiquinol 3-hydroxylase: CLUG_04794.
* Menaquinone => Menaquinol. Menaquinone + H+ + NADH <=> Menaquinol + NAD+ (R02964, EC 1.6.5.2). Catalysed by NAD(P)H dehydrogenase (quinone): CLUG_02352, CLUG_02353, CLUG_00482.
* L-Tyrosine => 3-(4-Hydroxyphenyl)pyruvate. L-Tyrosine + 2-Oxoglutarate <=> 3-(4-Hydroxyphenyl)pyruvate + L-Glutamate (R00734, EC 2.6.1.5, 2.6.1.57). Catalysed by aromatic amino acid aminotransferase I / 2-aminoadipate transaminase: CLUG_00783.
* 3-(4-Hydroxyphenyl)pyruvate => Homogentisate. 3-(4-Hydroxyphenyl)pyruvate + Oxygen <=> Homogentisate + CO2 (R02521, EC 1.13.11.27). Catalysed by 4-hydroxyphenylpyruvate dioxygenase: CLUG_05505.
* 2-Hexaprenyl-3-methyl-5-hydroxy-6-methoxy-1,4-benzoquinone => Ubiquinone. 2-Hexaprenyl-3-methyl-5-hydroxy-6-methoxy-1,4-benzoquinone + S-Adenosyl-L-methionine <=> Ubiquinone-6 + S-Adenosyl-L-homocysteine (R02175, EC 2.1.1.64). Catalysed by polyprenyldihydroxybenzoate methyltransferase / 3-demethylubiquinol 3-O-methyltransferase: CLUG_03921.
* S-Adenosyl-L-methionine + 3-Demethylubiquinone-9 <=> S-Adenosyl-L-homocysteine + Ubiquinone-9 (R07235, EC 2.1.1.64). Catalysed by polyprenyldihydroxybenzoate methyltransferase / 3-demethylubiquinol 3-O-methyltransferase: CLUG_03921.
* 2-Polyprenyl-6-methoxyphenol + Oxygen <=> 2-Polyprenyl-6-methoxy-1,4-benzoquinone + H2O (R08773, EC 1.14.13.-). Catalysed by 4-hydroxy-3-polyprenylbenzoate 5-hydroxylase / 2-methoxy-6-polyprenylphenol 4-hydroxylase: CLUG_03437.
* 2-Polyprenyl-6-methoxy-1,4-benzoquinone + S-Adenosyl-L-methionine <=> 2-Polyprenyl-3-methyl-6-methoxy-1,4-benzoquinone + S-Adenosyl-L-homocysteine (R08774). Catalysed by 2-methoxy-6-polyprenyl-1,4-benzoquinol methylase: CLUG_00153.

Modules complete in this genome:
* Ubiquinone biosynthesis, eukaryotes, 4-hydroxybenzoate + polyprenyl-PP => ubiquinone (M00128)
